Fatty acid metabolism - Spongiibacter taiwanensis
KEGG pathway staw01212
Organism: Spongiibacter taiwanensis (Prokaryotes > Bacteria > other Gammaproteobacteria > Spongiibacter)
Derived from the reference map by orthology, which does not show that the pathway is active here.
Only part of this genome's gene assignments is listed here.
Class: Pathway map

Fatty acid biosynthesis, elongation (module M00083, complete in this genome)
Step 1: Acetyl-[acyl-carrier protein] + Malonyl-[acyl-carrier protein] => Acetoacetyl-[acp]. Acetyl-[acyl-carrier protein] + Malonyl-[acyl-carrier protein] <=> Acetoacetyl-[acp] + CO2 + Acyl-carrier protein (R04355, EC 2.3.1.179, 2.3.1.41). Catalysed by 3-oxoacyl-[acyl-carrier-protein] synthase I: fabB (NCG89_07415); 3-oxoacyl-[acyl-carrier-protein] synthase II: fabF (NCG89_01015).
Step 2: Acetoacetyl-[acp] => (3R)-3-Hydroxybutanoyl-[acyl-carrier protein]. (3R)-3-Hydroxybutanoyl-[acyl-carrier protein] + NADP+ <=> Acetoacetyl-[acp] + NADPH + H+ (R04533, EC 1.1.1.100). Catalysed by 3-oxoacyl-[acyl-carrier protein] reductase: fabG (NCG89_01005), NCG89_03370, NCG89_15125, NCG89_16635.
Step 3: (3R)-3-Hydroxybutanoyl-[acyl-carrier protein] => But-2-enoyl-[acyl-carrier protein]. (3R)-3-Hydroxybutanoyl-[acyl-carrier protein] <=> But-2-enoyl-[acyl-carrier protein] + H2O (R04428, EC 4.2.1.59). Catalysed by 3-hydroxyacyl-[acyl-carrier protein] dehydratase / trans-2-decenoyl-[acyl-carrier protein] isomerase: fabA (NCG89_07410); 3-hydroxyacyl-[acyl-carrier-protein] dehydratase: fabZ (NCG89_15790).
Step 4: But-2-enoyl-[acyl-carrier protein] => Butyryl-[acp]. Butyryl-[acp] + NAD+ <=> But-2-enoyl-[acyl-carrier protein] + NADH + H+ (R04429, EC 1.3.1.9). Catalysed by enoyl-[acyl-carrier protein] reductase / trans-2-enoyl-CoA reductase (NAD+): NCG89_03575.
Step 5: Butyryl-[acp] + Malonyl-[acyl-carrier protein] => 3-Oxohexanoyl-[acp]. Butyryl-[acp] + Malonyl-[acyl-carrier protein] <=> 3-Oxohexanoyl-[acp] + CO2 + Acyl-carrier protein (R04952, EC 2.3.1.179, 2.3.1.41). Catalysed by 3-oxoacyl-[acyl-carrier-protein] synthase I: fabB; 3-oxoacyl-[acyl-carrier-protein] synthase II: fabF.
Step 6: 3-Oxohexanoyl-[acp] => (3R)-3-Hydroxyhexanoyl-[acyl-carrier protein]. (3R)-3-Hydroxyhexanoyl-[acyl-carrier protein] + NADP+ <=> 3-Oxohexanoyl-[acp] + NADPH + H+ (R04953, EC 1.1.1.100). Catalysed by 3-oxoacyl-[acyl-carrier protein] reductase: fabG, NCG89_03370, NCG89_15125, NCG89_16635.
Step 7: (3R)-3-Hydroxyhexanoyl-[acyl-carrier protein] => trans-Hex-2-enoyl-[acp]. (3R)-3-Hydroxyhexanoyl-[acyl-carrier protein] <=> trans-Hex-2-enoyl-[acp] + H2O (R04954, EC 4.2.1.59). Catalysed by 3-hydroxyacyl-[acyl-carrier protein] dehydratase / trans-2-decenoyl-[acyl-carrier protein] isomerase: fabA; 3-hydroxyacyl-[acyl-carrier-protein] dehydratase: fabZ.
Step 8: trans-Hex-2-enoyl-[acp] => Hexanoyl-[acp]. Hexanoyl-[acp] + NAD+ <=> trans-Hex-2-enoyl-[acp] + NADH + H+ (R04955, EC 1.3.1.9). Catalysed by enoyl-[acyl-carrier protein] reductase / trans-2-enoyl-CoA reductase (NAD+): NCG89_03575.
Step 9: Hexanoyl-[acp] + Malonyl-[acyl-carrier protein] => 3-Oxooctanoyl-[acp]. Hexanoyl-[acp] + Malonyl-[acyl-carrier protein] <=> 3-Oxooctanoyl-[acp] + CO2 + Acyl-carrier protein (R04957, EC 2.3.1.179, 2.3.1.41). Catalysed by 3-oxoacyl-[acyl-carrier-protein] synthase I: fabB; 3-oxoacyl-[acyl-carrier-protein] synthase II: fabF.
Step 10: 3-Oxooctanoyl-[acp] => (3R)-3-Hydroxyoctanoyl-[acyl-carrier protein]. (3R)-3-Hydroxyoctanoyl-[acyl-carrier protein] + NADP+ <=> 3-Oxooctanoyl-[acp] + NADPH + H+ (R04536, EC 1.1.1.100). Catalysed by 3-oxoacyl-[acyl-carrier protein] reductase: fabG, NCG89_03370, NCG89_15125, NCG89_16635.
Step 11: (3R)-3-Hydroxyoctanoyl-[acyl-carrier protein] => trans-Oct-2-enoyl-[acp]. (3R)-3-Hydroxyoctanoyl-[acyl-carrier protein] <=> trans-Oct-2-enoyl-[acp] + H2O (R04537, EC 4.2.1.59). Catalysed by 3-hydroxyacyl-[acyl-carrier protein] dehydratase / trans-2-decenoyl-[acyl-carrier protein] isomerase: fabA; 3-hydroxyacyl-[acyl-carrier-protein] dehydratase: fabZ.
Step 12: trans-Oct-2-enoyl-[acp] => Octanoyl-[acp]. Octanoyl-[acp] + NAD+ <=> trans-Oct-2-enoyl-[acp] + NADH + H+ (R04958, EC 1.3.1.9). Catalysed by enoyl-[acyl-carrier protein] reductase / trans-2-enoyl-CoA reductase (NAD+): NCG89_03575.
Step 13: Octanoyl-[acp] + Malonyl-[acyl-carrier protein] => 3-Oxodecanoyl-[acp]. Octanoyl-[acp] + Malonyl-[acyl-carrier protein] <=> 3-Oxodecanoyl-[acp] + CO2 + Acyl-carrier protein (R04960, EC 2.3.1.179, 2.3.1.41). Catalysed by 3-oxoacyl-[acyl-carrier-protein] synthase I: fabB; 3-oxoacyl-[acyl-carrier-protein] synthase II: fabF.
Step 14: 3-Oxodecanoyl-[acp] => (3R)-3-Hydroxydecanoyl-[acyl-carrier protein]. (3R)-3-Hydroxydecanoyl-[acyl-carrier protein] + NADP+ <=> 3-Oxodecanoyl-[acp] + NADPH (R04534, EC 1.1.1.100). Catalysed by 3-oxoacyl-[acyl-carrier protein] reductase: fabG, NCG89_03370, NCG89_15125, NCG89_16635.
Step 15: (3R)-3-Hydroxydecanoyl-[acyl-carrier protein] => trans-Dec-2-enoyl-[acp]. (3R)-3-Hydroxydecanoyl-[acyl-carrier protein] <=> trans-Dec-2-enoyl-[acp] + H2O (R04535, EC 4.2.1.59). Catalysed by 3-hydroxyacyl-[acyl-carrier protein] dehydratase / trans-2-decenoyl-[acyl-carrier protein] isomerase: fabA; 3-hydroxyacyl-[acyl-carrier-protein] dehydratase: fabZ.
Step 16: trans-Dec-2-enoyl-[acp] => Decanoyl-[acp]. Decanoyl-[acp] + NAD+ <=> trans-Dec-2-enoyl-[acp] + NADH + H+ (R04961, EC 1.3.1.9). Catalysed by enoyl-[acyl-carrier protein] reductase / trans-2-enoyl-CoA reductase (NAD+): NCG89_03575.
Step 17: Decanoyl-[acp] + Malonyl-[acyl-carrier protein] => 3-Oxododecanoyl-[acp]. Decanoyl-[acp] + Malonyl-[acyl-carrier protein] <=> 3-Oxododecanoyl-[acp] + CO2 + Acyl-carrier protein (R04963, EC 2.3.1.179, 2.3.1.41). Catalysed by 3-oxoacyl-[acyl-carrier-protein] synthase I: fabB; 3-oxoacyl-[acyl-carrier-protein] synthase II: fabF.
Step 18: 3-Oxododecanoyl-[acp] => (3R)-3-Hydroxydodecanoyl-[acyl-carrier protein]. (3R)-3-Hydroxydodecanoyl-[acyl-carrier protein] + NADP+ <=> 3-Oxododecanoyl-[acp] + NADPH + H+ (R04964, EC 1.1.1.100). Catalysed by 3-oxoacyl-[acyl-carrier protein] reductase: fabG, NCG89_03370, NCG89_15125, NCG89_16635.
Step 19: (3R)-3-Hydroxydodecanoyl-[acyl-carrier protein] => trans-Dodec-2-enoyl-[acp]. (3R)-3-Hydroxydodecanoyl-[acyl-carrier protein] <=> trans-Dodec-2-enoyl-[acp] + H2O (R04965, EC 4.2.1.59). Catalysed by 3-hydroxyacyl-[acyl-carrier protein] dehydratase / trans-2-decenoyl-[acyl-carrier protein] isomerase: fabA; 3-hydroxyacyl-[acyl-carrier-protein] dehydratase: fabZ.
Step 20: trans-Dodec-2-enoyl-[acp] => Dodecanoyl-[acyl-carrier protein]. Dodecanoyl-[acyl-carrier protein] + NAD+ <=> trans-Dodec-2-enoyl-[acp] + NADH + H+ (R04724, EC 1.3.1.9). Catalysed by enoyl-[acyl-carrier protein] reductase / trans-2-enoyl-CoA reductase (NAD+): NCG89_03575.
Step 21: Dodecanoyl-[acyl-carrier protein] + Malonyl-[acyl-carrier protein] => 3-Oxotetradecanoyl-[acp]. Dodecanoyl-[acyl-carrier protein] + Malonyl-[acyl-carrier protein] <=> 3-Oxotetradecanoyl-[acp] + CO2 + Acyl-carrier protein (R04726, EC 2.3.1.179, 2.3.1.41). Catalysed by 3-oxoacyl-[acyl-carrier-protein] synthase I: fabB; 3-oxoacyl-[acyl-carrier-protein] synthase II: fabF.
Step 22: 3-Oxotetradecanoyl-[acp] => (3R)-3-Hydroxytetradecanoyl-[acyl-carrier protein]. (3R)-3-Hydroxytetradecanoyl-[acyl-carrier protein] + NADP+ <=> 3-Oxotetradecanoyl-[acp] + NADPH + H+ (R04566, EC 1.1.1.100). Catalysed by 3-oxoacyl-[acyl-carrier protein] reductase: fabG, NCG89_03370, NCG89_15125, NCG89_16635.
Step 23: (3R)-3-Hydroxytetradecanoyl-[acyl-carrier protein] => trans-Tetradec-2-enoyl-[acp]. (3R)-3-Hydroxytetradecanoyl-[acyl-carrier protein] <=> trans-Tetradec-2-enoyl-[acp] + H2O (R04568, EC 4.2.1.59). Catalysed by 3-hydroxyacyl-[acyl-carrier protein] dehydratase / trans-2-decenoyl-[acyl-carrier protein] isomerase: fabA; 3-hydroxyacyl-[acyl-carrier-protein] dehydratase: fabZ.
Step 24: trans-Tetradec-2-enoyl-[acp] => Tetradecanoyl-[acp]. Tetradecanoyl-[acp] + NAD+ <=> trans-Tetradec-2-enoyl-[acp] + NADH + H+ (R04966, EC 1.3.1.9). Catalysed by enoyl-[acyl-carrier protein] reductase / trans-2-enoyl-CoA reductase (NAD+): NCG89_03575.
Step 25: Tetradecanoyl-[acp] + Malonyl-[acyl-carrier protein] => 3-Oxohexadecanoyl-[acp]. Tetradecanoyl-[acp] + Malonyl-[acyl-carrier protein] <=> 3-Oxohexadecanoyl-[acp] + CO2 + Acyl-carrier protein (R04968, EC 2.3.1.179, 2.3.1.41). Catalysed by 3-oxoacyl-[acyl-carrier-protein] synthase I: fabB; 3-oxoacyl-[acyl-carrier-protein] synthase II: fabF.
Step 26: 3-Oxohexadecanoyl-[acp] => (3R)-3-Hydroxypalmitoyl-[acyl-carrier protein]. (3R)-3-Hydroxypalmitoyl-[acyl-carrier protein] + NADP+ <=> 3-Oxohexadecanoyl-[acp] + NADPH + H+ (R04543, EC 1.1.1.100). Catalysed by 3-oxoacyl-[acyl-carrier protein] reductase: fabG, NCG89_03370, NCG89_15125, NCG89_16635.
Step 27: (3R)-3-Hydroxypalmitoyl-[acyl-carrier protein] => trans-Hexadec-2-enoyl-[acp]. (3R)-3-Hydroxypalmitoyl-[acyl-carrier protein] <=> trans-Hexadec-2-enoyl-[acp] + H2O (R04544, EC 4.2.1.59). Catalysed by 3-hydroxyacyl-[acyl-carrier protein] dehydratase / trans-2-decenoyl-[acyl-carrier protein] isomerase: fabA; 3-hydroxyacyl-[acyl-carrier-protein] dehydratase: fabZ.
Step 28: trans-Hexadec-2-enoyl-[acp] => Hexadecanoyl-[acp]. Hexadecanoyl-[acp] + NAD+ <=> trans-Hexadec-2-enoyl-[acp] + NADH + H+ (R04969, EC 1.3.1.9). Catalysed by enoyl-[acyl-carrier protein] reductase / trans-2-enoyl-CoA reductase (NAD+): NCG89_03575.

beta-Oxidation (module M00087, complete in this genome)
Step 1: Palmitoyl-CoA => trans-Hexadec-2-enoyl-CoA. Palmitoyl-CoA + FAD <=> trans-Hexadec-2-enoyl-CoA + FADH2 (R01279, EC 1.3.8.7, 1.3.8.8). Catalysed by acyl-CoA dehydrogenase: NCG89_10705, NCG89_13845, NCG89_13895, NCG89_13940, NCG89_14425, NCG89_15095, NCG89_15640; long-chain-acyl-CoA dehydrogenase: NCG89_04440, NCG89_14375, NCG89_15600.
Step 2: trans-Hexadec-2-enoyl-CoA <=> (S)-3-Hydroxyhexadecanoyl-CoA. (S)-3-Hydroxyhexadecanoyl-CoA <=> trans-Hexadec-2-enoyl-CoA + H2O (R04738, EC 4.2.1.17). Catalysed by enoyl-CoA hydratase: NCG89_13760; 3-hydroxyacyl-CoA dehydrogenase / enoyl-CoA hydratase / 3-hydroxybutyryl-CoA epimerase: NCG89_13920; 3-hydroxyacyl-CoA dehydrogenase / enoyl-CoA hydratase / 3-hydroxybutyryl-CoA epimerase / enoyl-CoA isomerase: fadB (NCG89_01060), NCG89_13680.
Step 3: (S)-3-Hydroxyhexadecanoyl-CoA <=> 3-Oxopalmitoyl-CoA. (S)-3-Hydroxyhexadecanoyl-CoA + NAD+ <=> 3-Oxopalmitoyl-CoA + NADH + H+ (R04737, EC 1.1.1.35). Catalysed by 3-hydroxyacyl-CoA dehydrogenase / enoyl-CoA hydratase / 3-hydroxybutyryl-CoA epimerase: NCG89_13920; 3-hydroxyacyl-CoA dehydrogenase / enoyl-CoA hydratase / 3-hydroxybutyryl-CoA epimerase / enoyl-CoA isomerase: fadB, NCG89_13680.
Step 4: 3-Oxopalmitoyl-CoA <=> Tetradecanoyl-CoA + Acetyl-CoA. Tetradecanoyl-CoA + Acetyl-CoA <=> CoA + 3-Oxopalmitoyl-CoA (R03991, EC 2.3.1.16). Catalysed by acetyl-CoA acyltransferase: fadA (NCG89_01065), NCG89_03930.
Step 5: Tetradecanoyl-CoA => trans-Tetradec-2-enoyl-CoA. Tetradecanoyl-CoA + FAD <=> trans-Tetradec-2-enoyl-CoA + FADH2 (R03990, EC 1.3.8.7, 1.3.8.8). Catalysed by acyl-CoA dehydrogenase: NCG89_10705, NCG89_13845, NCG89_13895, NCG89_13940, NCG89_14425, NCG89_15095, NCG89_15640; long-chain-acyl-CoA dehydrogenase: NCG89_04440, NCG89_14375, NCG89_15600.
Step 6: trans-Tetradec-2-enoyl-CoA <=> (S)-3-Hydroxytetradecanoyl-CoA. (S)-3-Hydroxytetradecanoyl-CoA <=> trans-Tetradec-2-enoyl-CoA + H2O (R04740, EC 4.2.1.17). Catalysed by enoyl-CoA hydratase: NCG89_13760; 3-hydroxyacyl-CoA dehydrogenase / enoyl-CoA hydratase / 3-hydroxybutyryl-CoA epimerase: NCG89_13920; 3-hydroxyacyl-CoA dehydrogenase / enoyl-CoA hydratase / 3-hydroxybutyryl-CoA epimerase / enoyl-CoA isomerase: fadB, NCG89_13680.
Step 7: (S)-3-Hydroxytetradecanoyl-CoA <=> 3-Oxotetradecanoyl-CoA. (S)-3-Hydroxytetradecanoyl-CoA + NAD+ <=> 3-Oxotetradecanoyl-CoA + NADH (R04739, EC 1.1.1.35). Catalysed by 3-hydroxyacyl-CoA dehydrogenase / enoyl-CoA hydratase / 3-hydroxybutyryl-CoA epimerase: NCG89_13920; 3-hydroxyacyl-CoA dehydrogenase / enoyl-CoA hydratase / 3-hydroxybutyryl-CoA epimerase / enoyl-CoA isomerase: fadB, NCG89_13680.
Step 8: 3-Oxotetradecanoyl-CoA <=> Lauroyl-CoA + Acetyl-CoA. Lauroyl-CoA + Acetyl-CoA <=> CoA + 3-Oxotetradecanoyl-CoA (R03858, EC 2.3.1.16). Catalysed by acetyl-CoA acyltransferase: fadA, NCG89_03930.
Step 9: Lauroyl-CoA => 2-trans-Dodecenoyl-CoA. Lauroyl-CoA + FAD <=> 2-trans-Dodecenoyl-CoA + FADH2 (R03857, EC 1.3.8.7, 1.3.8.8). Catalysed by acyl-CoA dehydrogenase: NCG89_10705, NCG89_13845, NCG89_13895, NCG89_13940, NCG89_14425, NCG89_15095, NCG89_15640; long-chain-acyl-CoA dehydrogenase: NCG89_04440, NCG89_14375, NCG89_15600.
Step 10: 2-trans-Dodecenoyl-CoA <=> (S)-3-Hydroxydodecanoyl-CoA. (S)-3-Hydroxydodecanoyl-CoA <=> 2-trans-Dodecenoyl-CoA + H2O (R04170, EC 4.2.1.17). Catalysed by enoyl-CoA hydratase: NCG89_13760; 3-hydroxyacyl-CoA dehydrogenase / enoyl-CoA hydratase / 3-hydroxybutyryl-CoA epimerase: NCG89_13920; 3-hydroxyacyl-CoA dehydrogenase / enoyl-CoA hydratase / 3-hydroxybutyryl-CoA epimerase / enoyl-CoA isomerase: fadB, NCG89_13680.
Step 11: (S)-3-Hydroxydodecanoyl-CoA <=> 3-Oxododecanoyl-CoA. (S)-3-Hydroxydodecanoyl-CoA + NAD+ <=> 3-Oxododecanoyl-CoA + NADH + H+ (R04741, EC 1.1.1.35). Catalysed by 3-hydroxyacyl-CoA dehydrogenase / enoyl-CoA hydratase / 3-hydroxybutyryl-CoA epimerase: NCG89_13920; 3-hydroxyacyl-CoA dehydrogenase / enoyl-CoA hydratase / 3-hydroxybutyryl-CoA epimerase / enoyl-CoA isomerase: fadB, NCG89_13680.
Step 12: 3-Oxododecanoyl-CoA <=> Decanoyl-CoA + Acetyl-CoA. Decanoyl-CoA + Acetyl-CoA <=> CoA + 3-Oxododecanoyl-CoA (R04742, EC 2.3.1.16). Catalysed by acetyl-CoA acyltransferase: fadA, NCG89_03930.
Step 13: Decanoyl-CoA => trans-Dec-2-enoyl-CoA. Decanoyl-CoA + FAD <=> trans-Dec-2-enoyl-CoA + FADH2 (R04754, EC 1.3.8.7, 1.3.8.8). Catalysed by acyl-CoA dehydrogenase: NCG89_10705, NCG89_13845, NCG89_13895, NCG89_13940, NCG89_14425, NCG89_15095, NCG89_15640; long-chain-acyl-CoA dehydrogenase: NCG89_04440, NCG89_14375, NCG89_15600.
Step 14: trans-Dec-2-enoyl-CoA <=> (S)-Hydroxydecanoyl-CoA. (S)-Hydroxydecanoyl-CoA <=> trans-Dec-2-enoyl-CoA + H2O (R04744, EC 4.2.1.17). Catalysed by enoyl-CoA hydratase: NCG89_13760; 3-hydroxyacyl-CoA dehydrogenase / enoyl-CoA hydratase / 3-hydroxybutyryl-CoA epimerase: NCG89_13920; 3-hydroxyacyl-CoA dehydrogenase / enoyl-CoA hydratase / 3-hydroxybutyryl-CoA epimerase / enoyl-CoA isomerase: fadB, NCG89_13680.
Step 15: (S)-Hydroxydecanoyl-CoA <=> 3-Oxodecanoyl-CoA. Reaction R04743.
Step 16: 3-Oxodecanoyl-CoA <=> Octanoyl-CoA + Acetyl-CoA. Octanoyl-CoA + Acetyl-CoA <=> CoA + 3-Oxodecanoyl-CoA (R03778, EC 2.3.1.16). Catalysed by acetyl-CoA acyltransferase: fadA, NCG89_03930.
Step 17: Octanoyl-CoA => trans-Oct-2-enoyl-CoA. Octanoyl-CoA + FAD <=> trans-Oct-2-enoyl-CoA + FADH2 (R03777, EC 1.3.8.7, 1.3.8.8). Catalysed by acyl-CoA dehydrogenase: NCG89_10705, NCG89_13845, NCG89_13895, NCG89_13940, NCG89_14425, NCG89_15095, NCG89_15640; long-chain-acyl-CoA dehydrogenase: NCG89_04440, NCG89_14375, NCG89_15600.
Step 18: trans-Oct-2-enoyl-CoA <=> (S)-3-Hydroxyoctanoyl-CoA. (S)-3-Hydroxyoctanoyl-CoA <=> trans-Oct-2-enoyl-CoA + H2O (R04746, EC 4.2.1.17). Catalysed by enoyl-CoA hydratase: NCG89_13760; 3-hydroxyacyl-CoA dehydrogenase / enoyl-CoA hydratase / 3-hydroxybutyryl-CoA epimerase: NCG89_13920; 3-hydroxyacyl-CoA dehydrogenase / enoyl-CoA hydratase / 3-hydroxybutyryl-CoA epimerase / enoyl-CoA isomerase: fadB, NCG89_13680.
Step 19: (S)-3-Hydroxyoctanoyl-CoA <=> 3-Oxooctanoyl-CoA. (S)-3-Hydroxyoctanoyl-CoA + NAD+ <=> 3-Oxooctanoyl-CoA + NADH + H+ (R04745, EC 1.1.1.35). Catalysed by 3-hydroxyacyl-CoA dehydrogenase / enoyl-CoA hydratase / 3-hydroxybutyryl-CoA epimerase: NCG89_13920; 3-hydroxyacyl-CoA dehydrogenase / enoyl-CoA hydratase / 3-hydroxybutyryl-CoA epimerase / enoyl-CoA isomerase: fadB, NCG89_13680.
Step 20: 3-Oxooctanoyl-CoA <=> Hexanoyl-CoA + Acetyl-CoA. Hexanoyl-CoA + Acetyl-CoA <=> CoA + 3-Oxooctanoyl-CoA (R04747, EC 2.3.1.16). Catalysed by acetyl-CoA acyltransferase: fadA, NCG89_03930.
Step 21: Hexanoyl-CoA => trans-Hex-2-enoyl-CoA. Hexanoyl-CoA + FAD <=> trans-Hex-2-enoyl-CoA + FADH2 (R04751, EC 1.3.8.7, 1.3.8.8). Catalysed by acyl-CoA dehydrogenase: NCG89_10705, NCG89_13845, NCG89_13895, NCG89_13940, NCG89_14425, NCG89_15095, NCG89_15640; long-chain-acyl-CoA dehydrogenase: NCG89_04440, NCG89_14375, NCG89_15600.
Step 22: trans-Hex-2-enoyl-CoA <=> (S)-Hydroxyhexanoyl-CoA. (S)-Hydroxyhexanoyl-CoA <=> trans-Hex-2-enoyl-CoA + H2O (R04749, EC 4.2.1.17). Catalysed by enoyl-CoA hydratase: NCG89_13760; 3-hydroxyacyl-CoA dehydrogenase / enoyl-CoA hydratase / 3-hydroxybutyryl-CoA epimerase: NCG89_13920; 3-hydroxyacyl-CoA dehydrogenase / enoyl-CoA hydratase / 3-hydroxybutyryl-CoA epimerase / enoyl-CoA isomerase: fadB, NCG89_13680.
Step 23: (S)-Hydroxyhexanoyl-CoA <=> 3-Oxohexanoyl-CoA. (S)-Hydroxyhexanoyl-CoA + NAD+ <=> 3-Oxohexanoyl-CoA + NADH + H+ (R04748, EC 1.1.1.35). Catalysed by 3-hydroxyacyl-CoA dehydrogenase / enoyl-CoA hydratase / 3-hydroxybutyryl-CoA epimerase: NCG89_13920; 3-hydroxyacyl-CoA dehydrogenase / enoyl-CoA hydratase / 3-hydroxybutyryl-CoA epimerase / enoyl-CoA isomerase: fadB, NCG89_13680.
Step 24: 3-Oxohexanoyl-CoA <=> Butanoyl-CoA + Acetyl-CoA. Acetyl-CoA + Butanoyl-CoA <=> CoA + 3-Oxohexanoyl-CoA (R01177, EC 2.3.1.16, 2.3.1.9). Catalysed by acetyl-CoA C-acetyltransferase: NCG89_03365, NCG89_04425, NCG89_04500, NCG89_06180, NCG89_13750, NCG89_13915, NCG89_14340; acetyl-CoA acyltransferase: fadA, NCG89_03930.
Step 25: Butanoyl-CoA <=> Crotonoyl-CoA. Butanoyl-CoA + FAD <=> FADH2 + Crotonoyl-CoA (R01175, EC 1.3.8.7). Catalysed by acyl-CoA dehydrogenase: NCG89_10705, NCG89_13845, NCG89_13895, NCG89_13940, NCG89_14425, NCG89_15095, NCG89_15640.
Step 26: Crotonoyl-CoA <=> (S)-3-Hydroxybutanoyl-CoA. (S)-3-Hydroxybutanoyl-CoA <=> Crotonoyl-CoA + H2O (R03026, EC 4.2.1.17). Catalysed by enoyl-CoA hydratase: NCG89_13760; 3-hydroxyacyl-CoA dehydrogenase / enoyl-CoA hydratase / 3-hydroxybutyryl-CoA epimerase: NCG89_13920; 3-hydroxyacyl-CoA dehydrogenase / enoyl-CoA hydratase / 3-hydroxybutyryl-CoA epimerase / enoyl-CoA isomerase: fadB, NCG89_13680.
Step 27: (S)-3-Hydroxybutanoyl-CoA <=> Acetoacetyl-CoA. (S)-3-Hydroxybutanoyl-CoA + NAD+ <=> Acetoacetyl-CoA + NADH + H+ (R01975, EC 1.1.1.35). Catalysed by 3-hydroxyacyl-CoA dehydrogenase / enoyl-CoA hydratase / 3-hydroxybutyryl-CoA epimerase: NCG89_13920; 3-hydroxyacyl-CoA dehydrogenase / enoyl-CoA hydratase / 3-hydroxybutyryl-CoA epimerase / enoyl-CoA isomerase: fadB, NCG89_13680.
Step 28: Acetoacetyl-CoA <=> Acetyl-CoA. 2 Acetyl-CoA <=> CoA + Acetoacetyl-CoA (R00238, EC 2.3.1.16, 2.3.1.9). Catalysed by acetyl-CoA C-acetyltransferase: NCG89_03365, NCG89_04425, NCG89_04500, NCG89_06180, NCG89_13750, NCG89_13915, NCG89_14340; acetyl-CoA acyltransferase: fadA, NCG89_03930.

Fatty acid biosynthesis, initiation (module M00082, complete in this genome)
Step 1: Acetyl-CoA => Malonyl-CoA. ATP + Acetyl-CoA + HCO3- <=> ADP + Orthophosphate + Malonyl-CoA (R00742, EC 6.4.1.2). Catalysed by acetyl-CoA carboxylase, biotin carboxylase subunit: accC (NCG89_05125); acetyl-CoA carboxylase carboxyl transferase subunit alpha: NCG89_15815; acetyl-CoA carboxylase carboxyl transferase subunit beta: accD (NCG89_00040); acetyl-CoA carboxylase biotin carboxyl carrier protein: accB (NCG89_05120).
Step 2: Malonyl-CoA => Malonyl-[acyl-carrier protein]. Malonyl-CoA + Acyl-carrier protein <=> CoA + Malonyl-[acyl-carrier protein] (R01626, EC 2.3.1.39). Catalysed by [acyl-carrier-protein] S-malonyltransferase: fabD (NCG89_01000).
Step 3: From the substrate of step 1: Acetyl-CoA => Acetyl-[acyl-carrier protein]. Reaction R01624.
Step 4: Acetyl-[acyl-carrier protein] + Malonyl-[acyl-carrier protein] => Acetoacetyl-[acp]. Reaction R04355 (fabB, fabF), as in step 1 of module M00083.
Alternative to steps 3-4: Acetyl-CoA + Malonyl-[acyl-carrier protein] => Acetoacetyl-[acp]. Acetyl-CoA + Malonyl-[acyl-carrier protein] <=> Acetoacetyl-[acp] + CoA + CO2 (R10707, EC 2.3.1.180). Catalysed by 3-oxoacyl-[acyl-carrier-protein] synthase III: NCG89_10360; acetoacetyl-[acyl-carrier protein] synthase: NCG89_15280.

Further reactions
Hexadecanoic acid => Palmitoyl-CoA. ATP + Hexadecanoic acid + CoA <=> AMP + Palmitoyl-CoA + Diphosphate (R01280, EC 6.2.1.3). Catalysed by long-chain-fatty-acid---CoA ligase: NCG89_02025, NCG89_10725.
Hexadecanoyl-[acp] => 3-Oxostearoyl-[acp]. Hexadecanoyl-[acp] + Malonyl-[acyl-carrier protein] <=> 3-Oxostearoyl-[acp] + Acyl-carrier protein + CO2 (R07762, EC 2.3.1.179, 2.3.1.41). Catalysed by 3-oxoacyl-[acyl-carrier-protein] synthase I: fabB; 3-oxoacyl-[acyl-carrier-protein] synthase II: fabF.
3-Oxostearoyl-[acp] => (3R)-3-Hydroxyoctadecanoyl-[acyl-carrier protein]. 3-Oxostearoyl-[acp] + NADPH + H+ <=> (3R)-3-Hydroxyoctadecanoyl-[acyl-carrier protein] + NADP+ (R07763, EC 1.1.1.100). Catalysed by 3-oxoacyl-[acyl-carrier protein] reductase: fabG, NCG89_03370, NCG89_15125, NCG89_16635.
(3R)-3-Hydroxyoctadecanoyl-[acyl-carrier protein] => (2E)-Octadecenoyl-[acp]. (3R)-3-Hydroxyoctadecanoyl-[acyl-carrier protein] <=> (2E)-Octadecenoyl-[acp] + H2O (R07764, EC 2.3.1.-, 4.2.1.-). Catalysed by 3-hydroxyacyl-[acyl-carrier-protein] dehydratase: fabZ.
Links Stearoyl-CoA and Oleoyl-CoA. Stearoyl-CoA + 2 Ferrocytochrome b5 + Oxygen + 2 H+ <=> Oleoyl-CoA + 2 Ferricytochrome b5 + 2 H2O (R02222, EC 1.14.19.1). Catalysed by stearoyl-CoA desaturase (Delta-9 desaturase): NCG89_05030.

Modules complete in this genome
beta-Oxidation, acyl-CoA synthesis (M00086)
Fatty acid biosynthesis, initiation (M00082)
Fatty acid biosynthesis, elongation (M00083)
beta-Oxidation (M00087)

Related pathways
Citrate cycle (TCA cycle)
